Pathway: Protein processing in endoplasmic reticulum - Pseudomonas monteilii SB3101
KEGG pathway pmot04141
Organism: Pseudomonas monteilii SB3101 (Prokaryotes > Bacteria > other Gammaproteobacteria > Pseudomonas)
Projected from a reference pathway through KEGG orthologs, so not all of it need apply to this organism.
Class: Genetic Information Processing > Folding, sorting and degradation

The endoplasmic reticulum (ER) is a subcellular organelle where proteins are folded with the help of lumenal chaperones. Newly synthesized peptides enter the ER via the sec61 pore and are glycosylated. Correctly folded proteins are packaged into transport vesicles that shuttle them to the Golgi complex. Misfolded proteins are retained within the ER lumen in complex with molecular chaperones. Proteins that are terminally misfolded bind to BiP and are directed toward degradation through the proteasome in a process called ER-associated degradation (ERAD). Accumulation of misfolded proteins in the ER causes ER stress and activates a signaling pathway called the unfolded protein response (UPR). In certain severe situations, however, the protective mechanisms activated by the UPR are not sufficient to restore normal ER function and cells die by apoptosis.

[Genes]
- X970_16765: heat shock protein 90 [K04079]
- X970_09730: heat-shock protein [K13993]
